filtered-Reactions.tbl (DriesClose/Validation-PaRMMoSaHN): mevalonate pathway III (archaea)
Organism: an organism or community that the file does not name
7 reactions and 5 genes.

reaction | equation | compartment | EC | gene rule | PMID
Acetyl-CoA:acetyl-CoA C-acetyltransferase | 2 Acetyl-CoA <=> CoA + Acetoacetyl-CoA | cytosol | 2.3.1.16, 2.3.1.9 | EABAIN_08110 or EABAIN_09725 | -
acetyl-CoA:acetoacetyl-CoA C-acetyltransferase (thioester-hydrolysing, carboxymethyl-forming) | H2O + Acetyl-CoA + Acetoacetyl-CoA => H+ + CoA + HMG-CoA | cytosol | 2.3.3.10, 4.1.3.5 | EABAIN_08115 | -
(R)-Mevalonate:NADP+ oxidoreductase (CoA acylating) | 2 H+ + 2 NADPH + HMG-CoA => 2 NADP + CoA + Mevalonic acid | cytosol | 1.1.1.34 | EABAIN_08105 | -
butanoyl-CoA:acetyl-CoA C-butanoyltransferase | Acetyl-CoA + Butyryl-CoA <=> CoA + 3-Oxohexanoyl-CoA | cytosol | 2.3.1.9, 2.3.1.16 | EABAIN_08110 or EABAIN_09725 | -
Isopentenyl phosphate isomerase | Isopentenyl phosphate <=> DMAP | cytosol | 5.3.3.2 | EABAIN_02240 | -
isopentenyl phosphate kinase | H+ + ATP + Isopentenyl phosphate <=> ADP + Isopentenyldiphosphate | cytosol | 2.7.4.26 | - | -
Isopentenyl-diphosphate delta3-delta2-isomerase | Isopentenyldiphosphate <=> DMAPP | cytosol | 5.3.3.2 | EABAIN_02240 | -

Genes: EABAIN_08110, EABAIN_09725, EABAIN_02240, EABAIN_08115, EABAIN_08105